I48 (AGStecher/OMM12-Resource): glyphosate degradation III
Organism: Bacteroides caecimuris
4 reactions and 2 genes.

- PRPP + Adenine -> H+ + AMP + PPi in the cytosol. AMP:diphosphate phospho-D-ribosyltransferase (EC 2.4.2.7), encoded by QQR15750_1.
- PRPP + Guanine -> H+ + PPi + GMP in the cytosol. GMP:diphosphate 5-phospho-alpha-D-ribosyltransferase (EC 2.4.2.22), encoded by QQR15750_1 or QQR17830_1.
- PRPP + 5-Amino-4-imidazolecarboxyamide -> H+ + PPi + AICAR in the cytosol. 1-(5'-Phosphoribosyl)-5-amino-4-imidazolecarboxamide:pyrophosphate phosphoribosyltransferase (EC 2.4.2.7), encoded by QQR15750_1.
- H+ + PPi + AICAR <-> PRPP + C04051 in the cytosol. adenine phosphoribosyltransferase (EC 2.4.2.7), encoded by QQR15750_1.

Genes: QQR15750_1, QQR17830_1